unknown_taxon_SEED_model (freiburgermsu/CommScores): Glycerolipid metabolism
Organism: an organism or community that the file does not name
5 reactions and 43 genes.
The model file names no subsystems; reactions are grouped by the subsystem or pathway that their identifiers have in BiGG, VMH, KEGG or MetaCyc, so a group may be only a fragment of its pathway.

- NAD + Glycerol <=> NADH + H+ + Glycerone in the cytosol. glycerol NAD plus 2 oxidoreductase (EC 1.1.1.6), encoded by RP1_S2_assembly.RAST.CDS.1580 or RP1_S2_assembly.RAST.CDS.1580_mRNA or RP1_S2_assembly.RAST.CDS.1832 or RP1_S2_assembly.RAST.CDS.1832_mRNA or RP1_S2_assembly.RAST.CDS.2515 or RP1_S2_assembly.RAST.CDS.2515_mRNA or RP1_S2_assembly.RAST.CDS.5152 or RP1_S2_assembly.RAST.CDS.5152_mRNA.
- ATP + Glycerone => ADP + H+ + Glycerone-phosphate in the cytosol. ATP:glycerone phosphotransferase (EC 2.7.1.29), encoded by (RP1_S2_assembly.RAST.CDS.2510 or RP1_S2_assembly.RAST.CDS.2510_mRNA) or RP1_S2_assembly.RAST.CDS.1871 or RP1_S2_assembly.RAST.CDS.1872.
- ATP + Glycerol => ADP + H+ + Glycerol-3-phosphate in the cytosol. ATP:glycerol 3-phosphotransferase (EC 2.7.1.30), encoded by RP1_S2_assembly.RAST.CDS.189 or RP1_S2_assembly.RAST.CDS.189_mRNA or RP1_S2_assembly.RAST.CDS.2200 or RP1_S2_assembly.RAST.CDS.2200_mRNA.
- NAD + Glycerol <=> NADH + H+ + D-Glyceraldehyde in the cytosol. Glycerol:NAD+ oxidoreductase (EC 1.1.1.-, 1.1.1.1, 1.1.1.21), encoded by RP1_S2_assembly.RAST.CDS.184 or RP1_S2_assembly.RAST.CDS.184_mRNA or RP1_S2_assembly.RAST.CDS.2046 or RP1_S2_assembly.RAST.CDS.2046_mRNA or RP1_S2_assembly.RAST.CDS.2056 or RP1_S2_assembly.RAST.CDS.2056_mRNA or RP1_S2_assembly.RAST.CDS.2210 or RP1_S2_assembly.RAST.CDS.2210_mRNA or RP1_S2_assembly.RAST.CDS.288 or RP1_S2_assembly.RAST.CDS.288_mRNA or RP1_S2_assembly.RAST.CDS.3876 or RP1_S2_assembly.RAST.CDS.5023 or RP1_S2_assembly.RAST.CDS.979.
- H2O + NAD + D-Glyceraldehyde => NADH + 2 H+ + Glycerate in the cytosol. D-Glyceraldehyde:NAD+ oxidoreductase (EC 1.2.1.3), encoded by RP1_S2_assembly.RAST.CDS.1262 or RP1_S2_assembly.RAST.CDS.1262_mRNA or RP1_S2_assembly.RAST.CDS.1534 or RP1_S2_assembly.RAST.CDS.1534_mRNA or RP1_S2_assembly.RAST.CDS.2585 or RP1_S2_assembly.RAST.CDS.2585_mRNA or RP1_S2_assembly.RAST.CDS.2666 or RP1_S2_assembly.RAST.CDS.2666_mRNA or RP1_S2_assembly.RAST.CDS.4258 or RP1_S2_assembly.RAST.CDS.4258_mRNA or RP1_S2_assembly.RAST.CDS.4424 or RP1_S2_assembly.RAST.CDS.4424_mRNA or RP1_S2_assembly.RAST.CDS.4529 or RP1_S2_assembly.RAST.CDS.4529_mRNA.